Fatty acid elongation in Caulobacter vibrioides CB15
Subsystem of Caulobacter crescentus CB15 (ModelSEED/ProjectNotebooks), a genome-scale metabolic model of Caulobacter vibrioides CB15. It holds 18 reactions and 15 genes.
The model file names no subsystems; reactions are grouped by the subsystem or pathway that their identifiers have in BiGG, VMH, KEGG or MetaCyc, so a group may be only a fragment of its pathway.

1. (S)-3-Hydroxydodecanoyl-CoA hydro-lyase (rxn02911), EC 4.2.1.17, 4.2.1.74
   (S)-3-Hydroxydodecanoyl-CoA <-> (2E)-Dodecenoyl-CoA + H2O  (cytosol)
   Genes: peg_3058 or peg_396 or peg_2384 or peg_1838 or peg_1711 or peg_2557 or peg_3163 or peg_1801

2. (S)-3-Hydroxytetradecanoyl-CoA:NAD+ oxidoreductase (rxn06777), EC 1.1.1.211, 1.1.1.35
   (S)-3-Hydroxytetradecanoyl-CoA + NAD <-> NADH + 3-Oxotetradecanoyl-CoA + H+  (cytosol)
   Genes: peg_3163

3. Lauroyl-CoA:acetyl-CoA C-acyltransferase (rxn06510), EC 2.3.1.16
   Acetyl-CoA + Lauroyl-CoA <-> 3-Oxotetradecanoyl-CoA + CoA  (cytosol)
   Genes: peg_264 or peg_891 or peg_509 or peg_76 or peg_3436 or peg_776

4. (S)-Hydroxyhexanoyl-CoA hydro-lyase (rxn03250), EC 4.2.1.-, 4.2.1.17, 4.2.1.74
   (S)-Hydroxyhexanoyl-CoA <-> H2O + (2E)-Hexenoyl-CoA  (cytosol)
   Genes: peg_3058 or peg_396 or peg_2384 or peg_1838 or peg_1711 or peg_2557 or peg_3163 or peg_1801

5. (S)-3-Hydroxyhexadecanoyl-CoA hydro-lyase (rxn03240), EC 4.2.1.17, 4.2.1.74
   (S)-3-Hydroxyhexadecanoyl-CoA <-> (2E)-Hexadecenoyl-CoA + H2O  (cytosol)
   Genes: peg_3058 or peg_396 or peg_2384 or peg_1838 or peg_1711 or peg_2557 or peg_3163 or peg_1801

6. (S)-Hydroxydecanoyl-CoA:NAD+ oxidoreductase (rxn03244), EC 1.1.1.211, 1.1.1.35
   NAD + (S)-Hydroxydecanoyl-CoA <-> NADH + H+ + 3-Oxodecanoyl-CoA  (cytosol)
   Genes: peg_3163

7. Octanoyl-CoA:acetyl-CoA C-acyltransferase (rxn02680), EC 2.3.1.16
   Octanoyl-CoA + Acetyl-CoA <-> CoA + 3-Oxodecanoyl-CoA  (cytosol)
   Genes: peg_264 or peg_891 or peg_509 or peg_76 or peg_3436 or peg_776

8. Decanoyl-CoA:acetyl-CoA C-acyltransferase (rxn03243), EC 2.3.1.16
   Decanoyl-CoA + Acetyl-CoA <-> 3-Oxododecanoyl-CoA + CoA  (cytosol)
   Genes: peg_264 or peg_891 or peg_509 or peg_76 or peg_3436 or peg_776

9. (S)-3-Hydroxydodecanoyl-CoA:NAD+ oxidoreductase (rxn03242), EC 1.1.1.211, 1.1.1.35
   NAD + (S)-3-Hydroxydodecanoyl-CoA <-> NADH + H+ + 3-Oxododecanoyl-CoA  (cytosol)
   Genes: peg_3163

10. (S)-3-Hydroxytetradecanoyl-CoA hydro-lyase (rxn03241), EC 4.2.1.17, 4.2.1.74
   (S)-3-Hydroxytetradecanoyl-CoA <-> (2E)-Tetradecenoyl-CoA + H2O  (cytosol)
   Genes: peg_3058 or peg_396 or peg_2384 or peg_1838 or peg_1711 or peg_2557 or peg_3163 or peg_1801

11. Hexanoyl-CoA:acetyl-CoA C-acyltransferase (rxn03248), EC 2.3.1.16
   Hexanoyl-CoA + Acetyl-CoA <-> 3-Oxooctanoyl-CoA + CoA  (cytosol)
   Genes: peg_264 or peg_891 or peg_509 or peg_76 or peg_3436 or peg_776

12. (S)-Hydroxyoctanoyl-CoA:NAD+ oxidoreductase (rxn03246), EC 1.1.1.211, 1.1.1.35
   NAD + (S)-Hydroxyoctanoyl-CoA <-> NADH + H+ + 3-Oxooctanoyl-CoA  (cytosol)
   Genes: peg_3163

13. (S)-Hydroxyoctanoyl-CoA hydro-lyase (rxn03247), EC 4.2.1.17, 4.2.1.74
   (S)-Hydroxyoctanoyl-CoA <-> H2O + (2E)-Octenoyl-CoA  (cytosol)
   Genes: peg_3058 or peg_396 or peg_2384 or peg_1838 or peg_1711 or peg_2557 or peg_3163 or peg_1801

14. (S)-Hydroxydecanoyl-CoA hydro-lyase (rxn03245), EC 4.2.1.17, 4.2.1.74
   (S)-Hydroxydecanoyl-CoA <-> (2E)-Decenoyl-CoA + H2O  (cytosol)
   Genes: peg_3058 or peg_396 or peg_2384 or peg_1838 or peg_1711 or peg_2557 or peg_3163 or peg_1801

15. (S)-Hydroxyhexanoyl-CoA:NAD+ oxidoreductase (rxn03249), EC 1.1.1.211, 1.1.1.35
   NAD + (S)-Hydroxyhexanoyl-CoA <-> NADH + H+ + 3-Oxohexanoyl-CoA  (cytosol)
   Genes: peg_3163

16. Acetyl-CoA:acetyl-CoA C-acetyltransferase (rxn00874), EC 2.3.1.16, 2.3.1.9
   Butyryl-CoA + Acetyl-CoA <-> CoA + 3-Oxohexanoyl-CoA  (cytosol)
   Genes: peg_264 or peg_891 or peg_509 or peg_76 or peg_1107 or peg_3436 or peg_776

17. (S)-3-Hydroxyhexadecanoyl-CoA:NAD+ oxidoreductase (rxn03239), EC 1.1.1.211, 1.1.1.35
   NAD + (S)-3-Hydroxyhexadecanoyl-CoA <-> NADH + H+ + 3-Oxopalmitoyl-CoA  (cytosol)
   Genes: peg_3163

18. myristoyl-CoA:acetylCoA C-myristoyltransferase (rxn02804), EC 2.3.1.155, 2.3.1.16
   Myristoyl-CoA + Acetyl-CoA <-> CoA + 3-Oxopalmitoyl-CoA  (cytosol)
   Genes: peg_264 or peg_891 or peg_509 or peg_76 or peg_3436 or peg_776